Phosphatidylethanolamine Biosynthesis PE(20:5(5Z,8Z,11Z,14Z,17Z)/18:4(6Z,9Z,12Z,15Z)) (SMP0015617, PW016489)

Organism: Homo sapiens
Category: Metabolite Pathway / Metabolic

Description
Phosphatidylethanolamines (PE) are a class of phospholipids that incorporate a phosphoric acid headgroup into a diacylglycerol backbone. They are the second most abundant phospholipid in eukaryotic cell membranes, and contrary to phosphatidylcholine, it is concentrated with phosphatidylserine in the cell membrane's inner leaflet. In Homo sapiens, there exist two phosphatidylethanolamine biosynthesis pathways. In the visualization, all enzymes that are dark green in colour are membrane-localized. The first pathway synthesizes phosphatidylethanolamine from ethanolamine via the Kennedy pathway. First, the cytosol-localized enzyme choline/ethanolamine kinase catalyzes the conversion of choline into phosphocholine. Second, choline-phosphate cytidylyltransferase, localized to the endoplasmic reticulum membrane, catalyzes the conversion of phosphocholine to CDP-choline. Last, choline/ethanolaminephosphotransferase catalyzes phosphatidylcholine biosynthesis from CDP-choline. It requires either magnesium or manganese ions as cofactors. Phosphatidylethanolamine is also synthesized from phosphatidylserine at the mitochondrial inner membrane by phosphatidylserine decarboxylase. Phosphatidylserine, itself, is synthesized using a base-exchange reaction with phosphatidylcholine. This reaction is catalyzed by phosphatidylserine synthase which is located in the endoplasmic reticulum membrane.

Proteins
Phosphatidylserine synthase 1 (PTDSS1, P48651); Phosphatidylserine decarboxylase proenzyme (PISD, Q9UG56); Ethanolamine-phosphate cytidylyltransferase (PCYT2, Q99447); Choline/ethanolaminephosphotransferase 1 (CEPT1, Q9Y6K0); Choline kinase alpha (CHKA, P35790)

Metabolites
Adenosine diphosphate; Adenosine triphosphate; CDP-Ethanolamine; Carbon dioxide; Choline; Cytidine monophosphate; Cytidine triphosphate; DG(20:5(5Z,8Z,11Z,14Z,17Z)/18:4(6Z,9Z,12Z,15Z)/0:0); Ethanolamine; Hydrogen Ion; L-Serine; O-Phosphoethanolamine; PC(20:5(5Z,8Z,11Z,14Z,17Z)/18:4(6Z,9Z,12Z,15Z)); PE(20:5(5Z,8Z,11Z,14Z,17Z)/18:4(6Z,9Z,12Z,15Z)); PS(20:5(5Z,8Z,11Z,14Z,17Z)/18:4(6Z,9Z,12Z,15Z)); Pyrophosphate

Reactions
1. PC(20:5(5Z,8Z,11Z,14Z,17Z)/18:4(6Z,9Z,12Z,15Z)) + L-Serine => PS(20:5(5Z,8Z,11Z,14Z,17Z)/18:4(6Z,9Z,12Z,15Z)) + Choline; enzyme: Phosphatidylserine synthase 1 (PTDSS1); EC 2.7.8.-
2. PS(20:5(5Z,8Z,11Z,14Z,17Z)/18:4(6Z,9Z,12Z,15Z)) => Carbon dioxide + PE(20:5(5Z,8Z,11Z,14Z,17Z)/18:4(6Z,9Z,12Z,15Z)); enzyme: Phosphatidylserine decarboxylase proenzyme (PISD)
3. Ethanolamine + Adenosine triphosphate => Adenosine diphosphate + Hydrogen Ion + O-Phosphoethanolamine; enzyme: Choline kinase alpha (CHKA); EC 2.7.1.82
4. Cytidine triphosphate + O-Phosphoethanolamine => CDP-Ethanolamine + Pyrophosphate; enzyme: Ethanolamine-phosphate cytidylyltransferase (PCYT2); EC 2.7.7.14
5. DG(20:5(5Z,8Z,11Z,14Z,17Z)/18:4(6Z,9Z,12Z,15Z)/0:0) + CDP-Ethanolamine => Cytidine monophosphate + PE(20:5(5Z,8Z,11Z,14Z,17Z)/18:4(6Z,9Z,12Z,15Z)); enzyme: Choline/ethanolaminephosphotransferase 1 (CEPT1)

Linked pathways
Phosphatidylcholine Biosynthesis via PC(20:5(5Z,8Z,11Z,14Z,17Z)/18:4(6Z,9Z,12Z,15Z))

References
PMID 22791820, PMID 10893425, PMID 19915674, PMID 1618328, PMID 16554811, PMID 15489334, PMID 9083101, PMID 14702039